AGORA2 Blautia luti DSM 14534: Reactions with no subsystem
Organism: Blautia luti DSM 14534
6 reactions and 18 genes.

reaction | equation | compartment | EC | gene rule | PMID
ATPS4: ATP synthase (four protons for one ATP) | ADP [cytosol] + 4 H+ [extracellular space] + phosphate [cytosol] -> ATP [cytosol] + H2O [cytosol] + 3 H+ [cytosol] | several | 3.6.3.14 | (Blautia_luti_DSM_14534.RAST.CDS.3516 or Blautia_luti_DSM_14534.RAST.CDS.1250) and unknown gene and Blautia_luti_DSM_14534.RAST.CDS.1246 and (Blautia_luti_DSM_14534.RAST.CDS.3514 or Blautia_luti_DSM_14534.RAST.CDS.1252) and unknown gene and (Blautia_luti_DSM_14534.RAST.CDS.3513 or Blautia_luti_DSM_14534.RAST.CDS.1253) and unknown gene and (Blautia_luti_DSM_14534.RAST.CDS.3515 or Blautia_luti_DSM_14534.RAST.CDS.1251) and (Blautia_luti_DSM_14534.RAST.CDS.3512 or Blautia_luti_DSM_14534.RAST.CDS.1254) | -
CYTBD: cytochrome oxidase bd (ubiquinol-8: 2 protons) | 2 H+ [cytosol] + 0.5 O2 [cytosol] + Ubiquinol-8 [cytosol] -> H2O [cytosol] + 2 H+ [extracellular space] + Ubiquinone-8 [cytosol] | several | 1.10.3.14 | (Blautia_luti_DSM_14534.RAST.CDS.410 or Blautia_luti_DSM_14534.RAST.CDS.279) and unknown genes and (Blautia_luti_DSM_14534.RAST.CDS.411 or Blautia_luti_DSM_14534.RAST.CDS.70 or Blautia_luti_DSM_14534.RAST.CDS.113) | -
NADH10: NADH dehydrogenase (menaquinone-8 & 0 protons) | H+ + Menaquinone 8 + NADH -> Menaquinol 8 + NAD+ | cytosol | 1.6.5.3 | Blautia_luti_DSM_14534.RAST.CDS.1605 or Blautia_luti_DSM_14534.RAST.CDS.2575 | -
NADH5: NADH dehydrogenase (ubiquinone-8 ) | H+ + NADH + Ubiquinone-8 -> NAD+ + Ubiquinol-8 | cytosol | 1.6.5.3 | Blautia_luti_DSM_14534.RAST.CDS.2575 or Blautia_luti_DSM_14534.RAST.CDS.1605 | -
NADH9: NADH dehydrogenase (demethylmenaquinone-8 & 0 protons) | 2-Demethylmenaquinone 8 + H+ + NADH -> 2-Demethylmenaquinol 8 + NAD+ | cytosol | 1.6.5.3 | Blautia_luti_DSM_14534.RAST.CDS.2575 or Blautia_luti_DSM_14534.RAST.CDS.1605 | -
bio1 | 0.0079397 10-Formyltetrahydrofolate + 0.0079397 2-Demethylmenaquinone 8 + 0.0079397 5-Methyltetrahydrofolate + 0.0079397 acyl carrier protein + 0.0018061 Peptidoglycan polymer (n subunits) + 0.0079397 Adenosylcobalamin + 0.0018061 Anteisoheptadecanoyllipoteichoic acid (n=24), linked, unsubstituted + 0.0018061 Anteisoheptadecanoyllipoteichoic acid (n=24), linked, N-acetyl-D-glucosamine + 0.0018061 Anteisoheptadecanoyllipoteichoic acid (n=24), linked, D-alanine substituted + 0.0018061 Anteisoheptadecanoyllipoteichoic acid (n=24), linked, glucose substituted + 0.26756 L-alanine + 0.0079397 S-Adenosyl-L-methionine + 0.1934 L-arginine + 0.14833 L-asparagine + 0.14833 L-aspartate + 41.2914 ATP + 0.0079397 calcium(2+) + 0.0079397 Chloride + 0.0085871 cardiolipin (tetraoctadecanoyl, n-C18:0) + 0.0085871 cardiolipin (14-methyl-hexadecanoyl, anteiso-C17) + 0.0085871 cardiolipin (15-methyl-hexadecanoyl, iso-C17) + 0.0079397 CoA + 0.0079397 Co2+ + 0.026124 CTP + 0.0079397 Cu2+ + 0.056954 L-cysteine + 0.015355 dATP + 0.01152 dCTP + 0.01152 dGTP + DNA replication + 0.015355 dTTP + 0.0079397 FAD + 0.0079397 Fe2+ + 0.0079397 Fe3+ + 0.261 L-glutamine + 0.261 L-glutamate + 0.40933 Glycine + 0.0018061 glycerol teichoic acid (n=45), linked, unsubstituted + 0.0018061 glycerol teichoic acid (n=45), linked, D-ala substituted + 0.0018061 glycerol teichoic acid (n=45), linked, glucose substituted + 0.0079397 Reduced glutathione + 0.042403 GTP + 41.257 H+ + 0.081948 L-histidine + 0.0018061 Isoheptadecanoyllipoteichoic acid (n=24), linked, unsubstituted + 0.0018061 Isoheptadecanoyllipoteichoic acid (n=24), linked, N-acetyl-D-glucosamine + 0.0018061 Isoheptadecanoyllipoteichoic acid (n=24), linked, D-alanine substituted + 0.0018061 Isoheptadecanoyllipoteichoic acid (n=24), linked, glucose substituted + 0.27043 L-isoleucine + 0.0079397 potassium + 0.34746 L-leucine + 0.3237 L-lysine + 0.1135 L-methionine + 0.0079397 magnesium + 0.0079397 Mn2+ + 0.0079397 Menaquinone 8 + 0.0079397 NAD+ + 0.0079397 NADP+ + 0.0085871 phosphatidylethanolamine (dioctadecanoyl, n-C18:0) + 0.0085871 Phosphatidylethanolamine (14-methyl-hexadecanoyl, anteiso-C17) + 0.0085871 Phosphatidylethanolamine (15-methyl-hexadecanoyl, iso-C17) + 0.0085871 Phosphatidylglycerol (dioctadecanoyl, n-C18:0) + 0.0085871 Phosphatidylglycerol (14-methyl-hexadecanoyl, anteiso-C17) + 0.0085871 Phosphatidylglycerol (15-methyl-hexadecanoyl, iso-C17) + 0.17619 L-phenylalanine + 0.0079397 Protoheme + 0.16103 L-proline + Protein biosynthesis + 0.0079397 Putrescine + 0.0079397 Pyridoxal 5-phosphate + 0.0079397 Ubiquinone-8 + 0.0079397 Riboflavin + RNA transcription + 0.21675 L-serine + 0.0079397 Siroheme + 0.0079397 sulfate + 0.0079397 Spermidine + 0.0018061 Stearoyllipoteichoic acid (n=24), linked, unsubstituted + 0.0018061 Stearoyllipoteichoic acid (n=24), linked, N-acetyl-D-glucosamine + 0.0018061 Stearoyllipoteichoic acid (n=24), linked, D-alanine substituted + 0.0018061 Stearoyllipoteichoic acid (n=24), linked, glucose substituted + 0.0018061 minor teichoic acid (acetylgalactosamine glucose phosphate, n=30) + 0.0079397 5,6,7,8-Tetrahydrofolate + 0.0079397 Thiamine diphosphate + 0.18684 L-threonine + 0.054496 L-tryptophan + 0.11104 L-tyrosine + 0.0018061 Undecaprenyl diphosphate + 0.028225 UTP + 0.30772 L-valine + 0.0079397 Zinc -> 0.0072242 Peptidoglycan polymer (n-1 subunits) + 41.257 ADP + 0.0079397 apoprotein + Produced biomass + 0.0079397 Cobinamide + 0.0079397 5,6-Dimethylbenzimidazole + 45.354 H2O + 41.2491 phosphate + 0.1849 Diphosphate | cytosol | - | - | -